Xenobiotics metabolism in Helicobacter pylori CPY1124
Subsystem of AGORA2 Helicobacter pylori CPY1124, a genome-scale metabolic model of Helicobacter pylori CPY1124, version 2.01. It holds 18 reactions and 9 genes.
Reactions are grouped by the subsystem they have in other AGORA2 strains.

1. alcophosphamide:NAD+ oxidoreductase (APOR)
   Aldophosphamide + H+ + NADH <=> Alcophosphamide + NAD+  (cytoplasm)
   Genes: AYS42_RS02480

2. 2-carboxybenzaldehyde dehydrogenase (CBZALDDH)
   H2O + NAD+ + o-Formylbenzoic acid <=> 2 H+ + NADH + Phthalate  (cytoplasm)
   Genes: WP_000860916.1 or AYS42_RS01460

3. cis-3-Chloro-2-propene-1-ol:NAD+ oxidoreductase (CLPOR)
   cis-3-Chloro-2-propene-1-ol + NAD+ <=> cis-3-Chloroallyl aldehyde + H+ + NADH  (cytoplasm)
   Genes: AYS42_RS02480

4. 5-deoxy-5-fluorocytidine aminohydrolase (DOFCAH)
   5-Deoxy-5-fluorocytidine + H2O + H+ <=> 5-Deoxy-5-fluorouridine + Ammonium  (cytoplasm)
   Genes: AYS42_RS03340

5. formaldehyde:NAD+ oxidoreductase (mycothiol-formylating) (FALDOR)
   formaldehyde + Mycothiol + NAD+ <=> H+ + NADH + S-Formylmycothiol  (cytoplasm)
   Genes: WP_000860916.1 or AYS42_RS01460

6. ATP:guanidinoethyyl-methyl-phosphate phosphotransferase (GEMPPT)
   ATP + Guanidinoethyl methyl phosphate <=> ADP + H+ + N-Phosphoguanidinoethyl methyl phosphate  (cytoplasm)
   Genes: AYS42_RS04995

7. Trichloroethanol:NAD+ Oxidoreductase (HMR_7038), EC 1.1.1.1
   Chloral Hydrate + H+ + NADH => Trichloroethanol + H2O + NAD+  (cytoplasm)
   Genes: AYS42_RS02480

8. 4-Hydroxymethylsalicylaldehyde: NAD+ Oxidoreductase (HMSALDOR)
   2-Hydroxy-4-hydroxymethyl-benzaldehyde + H2O + NAD+ <=> 4-Hydroxymethylsalicylate + 2 H+ + NADH  (cytoplasm)
   Genes: AYS42_RS01460 or WP_000860916.1

9. 1-Hydroxy-2-naphthaldehyde: NAD+ Oxidoreductase (HNALDOR)
   1-Hydroxy-2-naphthaldehyde + H2O + NAD+ <=> 1-Hydroxy-2-naphthoate + 2 H+ + NADH  (cytoplasm)
   Genes: AYS42_RS01460 or WP_000860916.1

10. 4-hydroxy-5-phenyltetrahydro-1,3-oxazin-2-one:NAD+ oxidoreductase (HPTHOOR)
   4-Hydroxy-5-phenyltetrahydro-1,3-oxazin-2-one + NAD+ <=> 5-Phenyl-1,3-oxazinane-2,4-dione + H+ + NADH  (cytoplasm)
   Genes: AYS42_RS02480

11. ATP:5-methyldeoxycytidine-5-phosphate phosphotransferase (MDOCPPT)
   ATP + Deoxy-5-methylcytidylate <=> 5-Methyldeoxycytidine diphosphate + ADP  (cytoplasm)
   Genes: WP_001148072.1

12. 3-Methylsalicylaldehyde: NAD+ Oxidoreductase (MSALDOR)
   H2O + 2-Hydroxy-3-methylbenzaldehyde + NAD+ <=> 3-Methylsalicylate + 2 H+ + NADH  (cytoplasm)
   Genes: AYS42_RS01460 or WP_000860916.1

13. 1-Naphthaldehyde: NAD+ Oxidoreductase (NPTHALDOR)
   1-Naphthaldehyde + H2O + NAD+ <=> alpha-Naphthoic acid + 2 H+ + NADH  (cytoplasm)
   Genes: AYS42_RS01460 or WP_000860916.1

14. 2-Naphthaldehyde: NAD+ Oxidoreductase (NPTHLTOR)
   2-Naphthaldehyde + H2O + NAD+ <=> beta-Naphthoic acid + 2 H+ + NADH  (cytoplasm)
   Genes: WP_000860916.1 or AYS42_RS01460

15. 2-phenyl-1,3-propanediol monocarbamate:NAD+ oxidoreductase (PPDMCOR)
   2-Phenyl-1,3-propanediol monocarbamate + NAD+ <=> 3-Carbamoyl-2-phenylpropionaldehyde + H+ + NADH  (cytoplasm)
   Genes: AYS42_RS02480

16. trans-3-Chloro-2-propene-1-ol:NAD+ oxidoreductase (TCLPOR)
   NAD+ + trans-3-Chloro-2-propene-1-ol <=> H+ + NADH + trans-3-Chloroallyl aldehyde  (cytoplasm)
   Genes: AYS42_RS02480

17. 6-thioinosine 5-monophosphate:NAD+ oxidoreductase (TIMNPOR)
   6-Thioinosine 5-monophosphate + H2O + NAD+ <=> 6-Thioxanthine 5-monophosphate + H+ + NADH  (cytoplasm)
   Genes: WP_001221754.1

18. ATP:viomycin O-phosphotransferase (VMCNPT)
   ATP + Viomycin <=> ADP + H+ + O-Phosphoviomycin  (cytoplasm)
   Genes: WP_001279197.1 or AYS42_RS03965

Genes: AYS42_RS02480, WP_000860916.1, AYS42_RS01460, AYS42_RS03340, AYS42_RS04995, WP_001148072.1, WP_001221754.1, WP_001279197.1, AYS42_RS03965